55583.0 (lanl/friendlyNets): Lysine degradation
Organism: Dehalobacter restrictus
3 reactions and 2 genes.
The model file names no subsystems; reactions are grouped by the subsystem or pathway that their identifiers have in BiGG, VMH, KEGG or MetaCyc, so a group may be only a fragment of its pathway.

- L-Lysine + H+ -> CO2 + Cadaverine in the cytosol. L-lysine carboxy-lyase (cadaverine-forming) (EC 4.1.1.18), encoded by WP_019224869.1.
- L-Lysine <-> L-beta-Lysine in the cytosol. L-Lysine 2,3-aminomutase (EC 5.4.3.2), encoded by WP_019225491.1.
- 2-Oxo-6-aminocaproate -> delta1-Piperideine-2-carboxylate + H2O + H+ in the cytosol. 6-Amino-2-oxohexanoate cyclation, no gene assigned.